One subsystem of KBase model GCF_000007385.1, a genome-scale metabolic model of Xanthomonas oryzae pv. oryzae KACC 10331: 6 reactions and 9 genes.
The model file names no subsystems; reactions are grouped by the subsystem or pathway that their identifiers have in BiGG, VMH, KEGG or MetaCyc, so a group may be only a fragment of its pathway.

1. 3-Oxopropanoate:NAD+ oxidoreductase (decarboxylating, CoA-acetylating), EC 1.2.1.18, 1.2.1.27
   NAD + CoA + 3-Oxopropanoate <=> NADH + CO2 + Acetyl-CoA  (cytosol)
   Genes: XOO_RS09020

2. L-Alanine:3-oxopropanoate aminotransferase, EC 2.6.1.18
   L-Alanine + 3-Oxopropanoate <=> Pyruvate + beta-Alanine  (cytosol)
   Genes: XOO_RS13760

3. 3-aminopropanal:NAD+ oxidoreductase, EC 1.2.1.-, 1.2.1.19, 1.2.1.3
   NADH + 2 H+ + beta-Alanine <=> H2O + NAD + 3-Aminopropanal  (cytosol)
   Genes: XOO_RS18460

4. (R)-Pantoate:beta-alanine ligase (AMP-forming), EC 6.3.2.1
   ATP + beta-Alanine + Pantoate => PPi + AMP + 2 H+ + PAN  (cytosol)
   Genes: XOO_RS11645

5. 3-Hydroxypropionyl-CoA hydro-lyase, EC 4.2.1.116, 4.2.1.17
   3-Hydroxypropanoyl-CoA <=> H2O + Acrylyl-CoA  (cytosol)
   Genes: XOO_RS07845 and XOO_RS18455 and XOO_RS12465 and XOO_RS09050

6. L-aspartate 1-carboxy-lyase (beta-alanine-forming), EC 4.1.1.11, 4.1.1.15
   L-Aspartate + H+ => CO2 + beta-Alanine  (cytosol)
   Genes: XOO_RS11640

Subsystem: beta-Alanine metabolism